Valine, leucine, and isoleucine metabolism in Escherichia coli LCT EC59
Subsystem of AGORA2 Escherichia coli LCT EC59, a genome-scale metabolic model of Escherichia coli LCT EC59, version 2.01. It holds 31 reactions and 40 genes.

- 2 isobutyryl-CoA(4-) + O2 -> 2 2-Methylprop-2-enoyl-CoA + 2 H2O in the cytosol. acyl-CoA dehydrogenase (Isobutiryl-CoA) (EC 1.3.8.1), encoded by D836_RS0115110. MetaNetX MNXR428.
- L-leucine <-> (3R)-beta-Leucine in the cytosol. (2S)-alpha-Leucine 2,3-aminomutase, encoded by D836_RS0102435.
- (R)-2,3-Dihydroxy-3-methylbutanoate -> 3-methyl-2-oxobutanoate + H2O in the cytosol. dihydroxy-acid dehydratase (2,3-dihydroxy-3-methylbutanoate) (EC 4.2.1.9), encoded by 1258580.3.1965.peg or 1258580.3.4861.peg. MetaNetX MNXR68691.
- 3-Carboxy-3-hydroxy-4-methylpentanoate + CoA + H+ <-> 3-methyl-2-oxobutanoate + Acetyl-CoA + H2O in the cytosol. 3-methyl-2-oxobutanoate synthase (EC 2.3.3.13, 4.1.3.12), encoded by 1258580.3.2716.peg. MetaNetX MNXR3135.
- 2-Oxoglutarate + L-valine <-> 3-methyl-2-oxobutanoate + L-glutamate in the cytosol. Valine Transaminase (EC 2.6.1.42, 2.6.1.6), encoded by 1258580.3.1964_18.peg. KEGG R01214; MetaNetX MNXR96230.
- Pyruvate + L-valine <-> 3-methyl-2-oxobutanoate + L-alanine in the cytosol. Valine-pyruvate aminotransferase, reversible (EC 2.6.1.66), encoded by 1258580.3.1752.peg. MetaNetX MNXR5342.
- 2-Oxoglutarate + L-isoleucine <-> 3-methyl-2-oxopentanoate + L-glutamate in the cytosol. Isoleucine Transaminase (EC 2.6.1.42), encoded by 1258580.3.1964_18.peg. Rhea 24804; KEGG R02199; MetaNetX MNXR96228.
- 3-methyl-2-oxopentanoate + CoA + NAD+ -> 2-methylbutanoyl-CoA(4-) + CO2 + NADH in the cytosol. 2-oxoisovalerate dehydrogenase (acylating; 3-methyl-2-oxopentanoate) (EC 1.2.1.25), no gene assigned. MetaNetX MNXR79602.
- 2 2-methylbutanoyl-CoA(4-) + O2 -> 2 2-methylcrotonoyl-CoA(4-) + 2 H2O in the cytosol. (S)-2-methylbutanoyl-CoA:oxygen 2,3-oxidoreductase (EC 1.3.8.1), encoded by D836_RS0115110. MetaNetX MNXR79601.
- 2-Oxoglutarate + L-leucine <-> 4-methyl-2-oxopentanoate + L-glutamate in the cytosol. Leucine Transaminase (EC 2.6.1.42, 2.6.1.6, 2.6.1.67), encoded by 1258580.3.1964_18.peg. Rhea 18324; KEGG R01090; MetaNetX MNXR96229.
- 4-methyl-2-oxopentanoate + CoA + NAD+ <-> CO2 + Isovaleryl-CoA + NADH in the cytosol. 2-oxoisovalerate dehydrogenase (acylating; 4-methyl-2-oxopentaoate) (EC 1.2.1.25), no gene assigned. MetaNetX MNXR3955.
- 3-hydroxy-2-methylpropanoate + NAD+ -> 2-methyl-3-oxopropanoate + H+ + NADH in the cytosol. 3 hydroxyisobutyrate dehydrogenase (EC 1.1.1.31), encoded by D836_RS0102790 or D836_RS0110755. MetaNetX MNXR2960.
- D-erythro-3-Methylmalate + NAD+ -> 2-Oxobutanoate + CO2 + NADH in the cytosol. (2R,3S)-3-methylmalate:NAD+ oxidoreductase, encoded by 1258580.3.2715.peg.
- 2-Oxobutanoate + Hydroxy ethyl Thiamin diphosphate <-> (S)-2-Aceto-2-hydroxybutanoate + Thiamine diphosphate in the cytosol. (S)-2-Aceto-2-hydroxybutanoate pyruvate-lyase (carboxylating) (EC 2.2.1.6), encoded by 1258580.3.1879_7.peg or 1258580.3.1880_6.peg or 1258580.3.1962_6.peg or 1258580.3.1963_7.peg or 1258580.3.2720_6.peg or 1258580.3.2721_7.peg or 1258580.3.2911_7.peg. MetaNetX MNXR79679.
- (S)-2-Aceto-2-hydroxybutanoate <-> (R)-3-Hydroxy-3-methyl-2-oxopentanoate in the cytosol. (S)-2-Aceto-2-hydroxybutanoate isomerase (EC 1.1.1.86, 5.4.99.3), encoded by (WP_000024951.1 or D836_RS0110280) or (WP_000024951.1 or D836_RS0110280). MetaNetX MNXR76597.
- (R)-2,3-Dihydroxy-3-methylpentanoate + NADP+ <-> (R)-3-Hydroxy-3-methyl-2-oxopentanoate + H+ + NADPH in the cytosol. (R)-2,3-Dihydroxy-3-methylpentanoate:NADP+ oxidoreductase (EC 1.1.1.86), encoded by (WP_000024951.1 or D836_RS0110280) or (D836_RS0110280 or WP_000024951.1). MetaNetX MNXR83171.
- (S)-2-Aceto-2-hydroxybutanoate + H+ + NADPH <-> (R)-2,3-Dihydroxy-3-methylpentanoate + NADP+ in the cytosol. ketol-acid reductoisomerase (2-Acetolactate) (EC 1.1.1.86), encoded by 1258580.3.1968.peg.
- (R)-2,3-Dihydroxy-3-methylpentanoate -> 3-methyl-2-oxopentanoate + H2O in the cytosol. Dihydroxy-acid dehydratase (2,3-dihydroxy-3-methylpentanoate) (EC 4.2.1.9), encoded by 1258580.3.1965.peg or 1258580.3.4861.peg. MetaNetX MNXR79704.
- H+ + Pyruvate + Thiamine diphosphate -> CO2 + Hydroxy ethyl Thiamin diphosphate in the cytosol. pyruvatethiamin diphosphate acetaldehydetransferase (EC 2.2.1.6), encoded by ((D836_RS0110255 or D836_RS0114935 or WP_001252744.1 or D836_RS0114940 or D836_RS0114035 or D836_RS0109825) and (D836_RS0110250 or D836_RS0109830 or D836_RS0114030)) or D836_RS0114215 or (WP_000751634.1 or WP_000168476.1 or WP_001315617.1). MetaNetX MNXR73600.
- (S)-2-Acetolactate + Thiamine diphosphate <-> Hydroxy ethyl Thiamin diphosphate + Pyruvate in the cytosol. 2-Acetolactate pyruvate-lyase (carboxylating) (EC 2.2.1.6), encoded by 1258580.3.1879_7.peg or 1258580.3.1880_6.peg or 1258580.3.1962_6.peg or 1258580.3.1963_7.peg or 1258580.3.2720_6.peg or 1258580.3.2721_7.peg or 1258580.3.2911_7.peg. MetaNetX MNXR70454.
- H+ + 2 Pyruvate -> (S)-2-Acetolactate + CO2 in the cytosol. acetolactate synthase (EC 2.2.1.6), encoded by WP_001315617.1 or WP_000168476.1 or WP_000751634.1. MetaNetX MNXR68259.
- (S)-2-Acetolactate <-> 2-Oxo-3-hydroxyisovalerate in the cytosol. (S)-2-Acetolactate isomerase (EC 5.4.99.3, 1.1.1.86), encoded by 1258580.3.1968.peg. MetaNetX MNXR74397.
- (R)-2,3-Dihydroxy-3-methylbutanoate + NADP+ <-> 2-Oxo-3-hydroxyisovalerate + H+ + NADPH in the cytosol. ketol-acid reductoisomerase (2,3-dihydroxy-3-methylbutanoate) (EC 1.1.1.86), encoded by 1258580.3.1968.peg. MetaNetX MNXR74267.
- (R)-2,3-Dihydroxy-3-methylbutanoate + NADP+ <-> (S)-2-Acetolactate + H+ + NADPH in the cytosol. ketol-acid reductoisomerase (2,3-dihydroxy-3-methylbutanoate) (EC 1.1.1.86), encoded by 1258580.3.1968.peg. MetaNetX MNXR69294.
- S-Acetyldihydrolipoamide + Thiamine diphosphate -> Hydroxy ethyl Thiamin diphosphate + lipoamide in the cytosol. Lipoamide synthase (EC 1.2.4.1), encoded by D836_RS0114215. MetaNetX MNXR79609.
- 3-Carboxy-2-hydroxy-4-methylpentanoate + NAD+ <-> 3-Carboxy-4-methyl-2-oxopentanoate + H+ + NADH in the cytosol. 3-isopropylmalate dehydrogenase (EC 1.1.1.85), encoded by 1258580.3.2715.peg. MetaNetX MNXR3132.
- 3-Carboxy-4-methyl-2-oxopentanoate + H+ -> 4-methyl-2-oxopentanoate + CO2 in the cytosol. 2-Oxo-4-methyl-3-carboxypentanoate decarboxylation (EC 1.1.1.85), no gene assigned. MetaNetX MNXR3962.
- 3-Carboxy-2-hydroxy-4-methylpentanoate <-> 2-Isopropylmaleate + H2O in the cytosol. 3-isopropylmalate dehydratase (EC 4.2.1.33), encoded by 1258580.3.2713_16.peg or 1258580.3.2714_15.peg. MetaNetX MNXR3134.
- 2-Isopropylmaleate + H2O <-> 3-Carboxy-3-hydroxy-4-methylpentanoate in the cytosol. 2-isopropylmalate hydratase (EC 4.2.1.33), encoded by 1258580.3.2713_16.peg or 1258580.3.2714_15.peg. MetaNetX MNXR3133.
- 2-methylacetoacetyl-CoA(4-) + CoA -> Acetyl-CoA + Propanoyl-CoA in the cytosol. 2-Methylacetyl-CoA thiolase (EC 2.3.1.16), encoded by D836_RS0110750 or WP_000531944.1 or D836_RS0102795 or WP_000438745.1. MetaNetX MNXR342.
- L-erythro-3-Methylmalyl-CoA <-> H2O + H+ + Mesaconyl-CoA in the cytosol. (2R,3S)-2-methylmalyl-CoA hydro-lyase (2-methylfumaryl-CoA-forming), encoded by D836_RS0102790 or D836_RS0110755 or WP_001059069.1.